palmitate biosynthesis I (type I fatty acid synthase) in an organism or community that the file does not name
Subsystem of C_beijerinckii_13821 (DriesClose/Validation-PaRMMoSaHN), a genome-scale metabolic model of an organism or community that the file does not name. It holds 40 reactions and 15 genes.

1. Butyryl-[acyl-carrier protein]:malonyl-CoA C-acyltransferase(decarboxylating, oxoacyl- and enoyl-reducing), EC 1.3.1.9
   H+ + NADH + But-2-enoyl-[acyl-carrier protein] -> NAD + Butyryl-ACP  (cytosol)
   Genes: EGBHEG_01665 or EGBHEG_01720

2. butyryl-[acyl-carrier protein]:malonyl-[acyl-carrier-protein] C-acyltransferase (decarboxylating), EC 2.3.1.179, 2.3.1.41
   H+ + Butyryl-ACP + Malonyl-acyl-carrierprotein- -> CO2 + 3-Oxohexanoyl-[acp] + ACP  (cytosol)
   Genes: EGBHEG_01720 or EGBHEG_11405 or EGBHEG_18875 or EGBHEG_18895 or EGBHEG_25505 or EGBHEG_25510 or EGBHEG_25580

3. (3R)-3-Hydroxyhexanoyl-[acyl-carrier-protein]:NADP+ oxidoreductase, EC 2.3.1.86
   NADP + D-3-Hydroxyhexanoyl-[acp] <-> H+ + NADPH + 3-Oxohexanoyl-[acp]  (cytosol)
   Genes: EGBHEG_01720 or EGBHEG_12445 or EGBHEG_14800

4. acetyl-CoA:[acyl-carrier-protein] S-acetyltransferase, EC 2.3.1.180
   Acetyl-CoA + ACP <-> CoA + Acetyl-ACP  (cytosol)
   Genes: EGBHEG_01720 or EGBHEG_18875 or EGBHEG_25580

5. Acyl-[acyl-carrier-protein]:malonyl-[acyl-carrier-protein] C-acyltransferase (decarboxylating), EC 2.3.1.179, 2.3.1.41
   H+ + Malonyl-acyl-carrierprotein- + Acetyl-ACP -> CO2 + Acetoacetyl-ACP + ACP  (cytosol)
   Genes: EGBHEG_01720 or EGBHEG_11405 or EGBHEG_18875 or EGBHEG_18895 or EGBHEG_25505 or EGBHEG_25510 or EGBHEG_25580

6. (3R)-3-Hydroxybutanoyl-[acyl-carrier protein]:NADP+ oxidoreductase, EC 2.3.1.86
   NADP + (R)-3-Hydroxybutanoyl-[acyl-carrier protein] <-> H+ + NADPH + Acetoacetyl-ACP  (cytosol)
   Genes: EGBHEG_01720 or EGBHEG_12445 or EGBHEG_14800

7. Malonyl-CoA:[acyl-carrier-protein] S-malonyltransferase, EC 2.3.1.86
   Malonyl-CoA + ACP -> CoA + Malonyl-acyl-carrierprotein-  (cytosol)
   Genes: EGBHEG_01720 or EGBHEG_18885

8. Octanoyl-[acyl-carrier protein]:malonyl-[acyl-carrier-protein] C-acyltransferase (decarboxylating), EC 2.3.1.179, 2.3.1.41
   H+ + Octanoyl-ACP + Malonyl-acyl-carrierprotein- -> CO2 + 3-oxodecanoyl-acp + ACP  (cytosol)
   Genes: EGBHEG_01720 or EGBHEG_11405 or EGBHEG_18875 or EGBHEG_18895 or EGBHEG_25505 or EGBHEG_25510 or EGBHEG_25580

9. (3R)-3-Hydroxydecanoyl-[acyl-carrier-protein]:NADP+ oxidoreductase, EC 2.3.1.86
   H+ + NADPH + 3-oxodecanoyl-acp -> NADP + (R)-3-Hydroxydecanoyl-[acyl-carrier protein]  (cytosol)
   Genes: EGBHEG_01720 or EGBHEG_12445 or EGBHEG_14800

10. (3R)-3-Hydroxybutanoyl-[acyl-carrier-protein] hydro-lyase, EC 2.3.1.86
   (R)-3-Hydroxydecanoyl-[acyl-carrier protein] <-> H2O + (2E)-Decenoyl-[acp]  (cytosol)
   Genes: EGBHEG_01720 or EGBHEG_18905

11. Decanoyl-[acyl-carrier protein]:malonyl-CoA C-acyltransferase(decarboxylating, oxoacyl- and enoyl-reducing), EC 1.3.1.9
   H+ + NADH + (2E)-Decenoyl-[acp] -> NAD + Decanoyl-ACP  (cytosol)
   Genes: EGBHEG_01665 or EGBHEG_01720

12. Decanoyl-[acyl-carrier protein]:malonyl-[acyl-carrier-protein] C-acyltransferase (decarboxylating), EC 2.3.1.179, 2.3.1.41
   H+ + Decanoyl-ACP + Malonyl-acyl-carrierprotein- -> CO2 + 3-oxododecanoyl-acp + ACP  (cytosol)
   Genes: EGBHEG_01720 or EGBHEG_11405 or EGBHEG_18875 or EGBHEG_18895 or EGBHEG_25505 or EGBHEG_25510 or EGBHEG_25580

13. (3R)-3-Hydroxydodecanoyl-[acyl-carrier-protein]:NADP+ oxidoreductase, EC 2.3.1.86
   NADP + D-3-Hydroxydodecanoyl-[acp] <-> H+ + NADPH + 3-oxododecanoyl-acp  (cytosol)
   Genes: EGBHEG_01720 or EGBHEG_12445 or EGBHEG_14800

14. fatty-acyl-ACP hydrolase, EC 3.1.2.14
   H2O + Decanoyl-ACP -> H+ + ACP + Decanoate  (cytosol)

15. Decanoyl-[acyl-carrier protein]:malonyl-CoA C-acyltransferase(decarboxylating, oxoacyl- and enoyl-reducing and thioester-hydrolysing), EC 2.3.1.86, 2.3.1.85
   H+ + NADPH + (2E)-Decenoyl-[acp] -> NADP + Decanoyl-ACP  (cytosol)
   Genes: EGBHEG_01720 or EGBHEG_12445 or EGBHEG_18890

16. Tetradecanoyl-[acyl-carrier protein]:malonyl-[acyl-carrier-protein] C-acyltransferase (decarboxylating), EC 2.3.1.179, 2.3.1.41
   H+ + Myristoyl-ACP + Malonyl-acyl-carrierprotein- -> CO2 + 3-oxohexadecanoyl-acp + ACP  (cytosol)
   Genes: EGBHEG_01720 or EGBHEG_11405 or EGBHEG_18875 or EGBHEG_18895 or EGBHEG_25505 or EGBHEG_25510 or EGBHEG_25580

17. (3R)-3-Hydroxypalmitoyl-[acyl-carrier-protein]:NADP+ oxidoreductase, EC 2.3.1.86
   NADP + R-3-hydroxypalmitoyl-acyl-carrierprotein- <-> H+ + NADPH + 3-oxohexadecanoyl-acp  (cytosol)
   Genes: EGBHEG_01720 or EGBHEG_12445 or EGBHEG_14800

18. dodecanoyl-[acyl-carrier-protein]:malonyl-[acyl-carrier-protein] C-acyltransferase (decarboxylating), EC 2.3.1.179, 2.3.1.41
   H+ + Dodecanoyl-ACP + Malonyl-acyl-carrierprotein- -> CO2 + 3-oxotetradecanoyl-acp + ACP  (cytosol)
   Genes: EGBHEG_01720 or EGBHEG_11405 or EGBHEG_18875 or EGBHEG_18895 or EGBHEG_25505 or EGBHEG_25510 or EGBHEG_25580

19. (3R)-3-Hydroxytetradecanoyl-[acyl-carrier-protein]:NADP+ oxidoreductase, EC 2.3.1.86
   NADP + HMA <-> H+ + NADPH + 3-oxotetradecanoyl-acp  (cytosol)
   Genes: EGBHEG_01720 or EGBHEG_12445 or EGBHEG_14800

20. hexanoyl-[acyl-carrier protein]:malonyl-[acyl-carrier-protein] C-acyltransferase (decarboxylating), EC 2.3.1.179, 2.3.1.41
   H+ + Hexanoyl-ACP + Malonyl-acyl-carrierprotein- -> CO2 + 3-oxooctanoyl-acp + ACP  (cytosol)
   Genes: EGBHEG_01720 or EGBHEG_11405 or EGBHEG_18875 or EGBHEG_18895 or EGBHEG_25505 or EGBHEG_25510 or EGBHEG_25580

21. (3R)-3-Hydroxyoctanoyl-[acyl-carrier-protein]:NADP+ oxidoreductase, EC 2.3.1.86
   NADP + (R)-3-Hydroxyoctanoyl-[acyl-carrier protein] <-> H+ + NADPH + 3-oxooctanoyl-acp  (cytosol)
   Genes: EGBHEG_01720 or EGBHEG_12445 or EGBHEG_14800

22. Dodecanoyl-[acyl-carrier protein]:malonyl-CoA C-acyltransferase(decarboxylating, oxoacyl- and enoyl-reducing), EC 1.3.1.9
   H+ + NADH + (2E)-Dodecenoyl-[acp] -> NAD + Dodecanoyl-ACP  (cytosol)
   Genes: EGBHEG_01665 or EGBHEG_01720

23. Dodecanoyl-[acyl-carrier-protein] hydrolase, EC 3.1.2.21
   H2O + Dodecanoyl-ACP -> H+ + ACP + ddca  (cytosol)
   Genes: EGBHEG_07090 or EGBHEG_20760

24. (3R)-3-Hydroxybutanoyl-[acyl-carrier-protein] hydro-lyase, EC 2.3.1.86
   D-3-Hydroxyhexanoyl-[acp] <-> H2O + (2E)-Hexenoyl-[acp]  (cytosol)
   Genes: EGBHEG_01720 or EGBHEG_18905

25. Hexanoyl-[acyl-carrier protein]:malonyl-CoA C-acyltransferase(decarboxylating, oxoacyl- and enoyl-reducing), EC 1.3.1.9
   H+ + NADH + (2E)-Hexenoyl-[acp] -> NAD + Hexanoyl-ACP  (cytosol)
   Genes: EGBHEG_01665 or EGBHEG_01720

26. Hexanoyl-[acyl-carrier protein]:oxoacyl- and enoyl-reducing and thioester-hydrolysing), EC 2.3.1.86, 2.3.1.85
   H+ + NADPH + (2E)-Hexenoyl-[acp] -> NADP + Hexanoyl-ACP  (cytosol)
   Genes: EGBHEG_01720 or EGBHEG_12445 or EGBHEG_18890

27. (3R)-3-Hydroxypalmitoyl-[acyl-carrier-protein] hydro-lyase, EC 2.3.1.86
   R-3-hydroxypalmitoyl-acyl-carrierprotein- <-> H2O + (2E)-Hexadecenoyl-[acp]  (cytosol)
   Genes: EGBHEG_01720 or EGBHEG_18905

28. Hexadecanoyl-[acyl-carrier protein]:malonyl-CoA C-acyltransferase(decarboxylating, oxoacyl- and enoyl-reducing), EC 1.3.1.9
   H+ + NADH + (2E)-Hexadecenoyl-[acp] -> NAD + hexadecanoyl-acp  (cytosol)
   Genes: EGBHEG_01665 or EGBHEG_01720

29. Hexadecanoyl-[acyl-carrier protein:malonyl-CoA C-acyltransferase(decarboxylating, oxoacyl- and enoyl-reducing and thioester-hydrolysing), EC 2.3.1.86, 2.3.1.85
   H+ + NADPH + (2E)-Hexadecenoyl-[acp] -> NADP + hexadecanoyl-acp  (cytosol)
   Genes: EGBHEG_01720 or EGBHEG_12445 or EGBHEG_18890

30. (3R)-3-Hydroxybutanoyl-[acyl-carrier-protein] hydro-lyase, EC 2.3.1.86
   (R)-3-Hydroxyoctanoyl-[acyl-carrier protein] -> H2O + (2E)-Octenoyl-[acp]  (cytosol)
   Genes: EGBHEG_01720 or EGBHEG_18905

31. Octanoyl-[acyl-carrier protein]:malonyl-CoA C-acyltransferase(decarboxylating, oxoacyl- and enoyl-reducing), EC 1.3.1.9
   H+ + NADH + (2E)-Octenoyl-[acp] -> NAD + Octanoyl-ACP  (cytosol)
   Genes: EGBHEG_01665 or EGBHEG_01720

32. fatty-acyl-ACP hydrolase, EC 3.1.2.14
   H2O + Octanoyl-ACP -> H+ + ACP + octanoate  (cytosol)

33. Octanoyl-[acyl-carrier protein]:malonyl-CoA C-acyltransferase(decarboxylating, oxoacyl- and enoyl-reducing and thioester-hydrolysing), EC 2.3.1.86, 2.3.1.85
   H+ + NADPH + (2E)-Octenoyl-[acp] -> NADP + Octanoyl-ACP  (cytosol)
   Genes: EGBHEG_01720 or EGBHEG_12445 or EGBHEG_18890

34. (3R)-3-Hydroxypalmitoyl-[acyl-carrier-protein] hydro-lyase, EC 2.3.1.86
   HMA <-> H2O + (2E)-Tetradecenoyl-[acp]  (cytosol)
   Genes: EGBHEG_01720 or EGBHEG_18905

35. Tetradecanoyl-[acyl-carrier protein]:malonyl-CoA C-acyltransferase(decarboxylating, oxoacyl- and enoyl-reducing), EC 1.3.1.9
   H+ + NADH + (2E)-Tetradecenoyl-[acp] -> NAD + Myristoyl-ACP  (cytosol)
   Genes: EGBHEG_01665 or EGBHEG_01720

36. fatty-acyl-ACP hydrolase, EC 3.1.2.14
   H2O + Myristoyl-ACP -> H+ + ACP + Myristic acid  (cytosol)

37. Tetradecanoyl-[acyl-carrier protein]:malonyl-CoA C-acyltransferase(decarboxylating, oxoacyl- and enoyl-reducing and thioester-hydrolysing), EC 2.3.1.86, 2.3.1.85
   H+ + NADPH + (2E)-Tetradecenoyl-[acp] -> NADP + Myristoyl-ACP  (cytosol)
   Genes: EGBHEG_01720 or EGBHEG_12445 or EGBHEG_18890

38. Dodecanoyl-[acyl-carrier protein]: malonyl-CoA C-acyltransferase(decarboxylating, oxoacyl- and enoyl-reducing and thioester-hydrolysing), EC 2.3.1.86, 2.3.1.85
   H+ + NADPH + (2E)-Dodecenoyl-[acp] -> NADP + Dodecanoyl-ACP  (cytosol)
   Genes: EGBHEG_01720 or EGBHEG_12445 or EGBHEG_18890

39. fatty-acyl-ACP hydrolase, EC 3.1.2.14
   H2O + Octadecanoyl-ACP -> H+ + ACP + ocdca  (cytosol)

40. RXN-9548, EC 3.1.2.14
   H2O + Stearoyl-[acyl-carrier protein] -> H+ + ACP + ocdca  (cytosol)

Genes: EGBHEG_01665, EGBHEG_01720, EGBHEG_18905, EGBHEG_12445, EGBHEG_14800, EGBHEG_11405, EGBHEG_18875, EGBHEG_18895, EGBHEG_25505, EGBHEG_25510, EGBHEG_25580, EGBHEG_18890, EGBHEG_18885, EGBHEG_07090, EGBHEG_20760